panmodel (Chrats-Melkonian/mi_cheese): Glycerophospholipid metabolism
Organism: an organism or community that the file does not name
7 reactions and 4 genes.
The model file names no subsystems; reactions are grouped by the subsystem or pathway that their identifiers have in BiGG, VMH, KEGG or MetaCyc, so a group may be only a fragment of its pathway.

reaction | equation | compartment | EC | gene rule | PMID
Glycerophosphodiester phosphodiesterase (Glycerophosphocholine) | Sn-Glycero-3-phosphocholine + H2O => Choline C5H14NO + Glycerol 3-phosphate + H+ | cytosol | 3.1.4.2, 3.1.4.46 | OG273 or OG299 | -
Glycerol 3 phosphate dehydrogenase  NAD | Dihydroxyacetone phosphate + H+ + NADH <=> Glycerol 3-phosphate + NAD+ | cytosol | 1.1.1.8, 1.1.1.94 | OG1628 | -
Glycerol 3 phosphate dehydrogenase  menaquinone 7 | Glycerol 3-phosphate + Menaquinone 7 C46H64O2 => Dihydroxyacetone phosphate + Menaquinol 7 C46H66O2 | cytosol | - | OG261 | - Closed in the default model.
Glycerophosphodiester phosphodiesterase (Glycerophosphoethanolamine) | Sn-Glycero-3-phosphoethanolamine + H2O => Ethanolamine + Glycerol 3-phosphate + H+ | cytosol | 3.1.4.2, 3.1.4.46 | OG273 or OG299 | -
Glycerophosphodiester phosphodiesterase (Glycerophosphoserine) | Glycerophosphoserine + H2O => Glycerol 3-phosphate + H+ + L-Serine | cytosol | 3.1.4.46 | OG273 or OG299 | -
Glycerophosphodiester phosphodiesterase (Glycerophosphoglycerol) | Glycerophosphoglycerol + H2O => Glycerol 3-phosphate + Glycerol + H+ | cytosol | 3.1.4.46 | OG273 or OG299 | -
Glycerophosphodiester phosphodiesterase (Glycerophosphoinositol) | Sn-Glycero-3-phospho-1-inositol + H2O => Glycerol 3-phosphate + H+ + Myo-Inositol | cytosol | 3.1.4.44 | OG273 or OG299 | -

Genes: OG1628, OG261, OG273, OG299